Ubiquinone and other terpenoid-quinone biosynthesis in [Eubacterium] ramulus (metagenomic species pangenome msp_0299)
Subsystem of Gut microbiome atlas model msp_0299, a genome-scale metabolic model of [Eubacterium] ramulus (metagenomic species pangenome msp_0299). It holds 12 reactions.
The model file names no subsystems; reactions are grouped by the subsystem or pathway that their identifiers have in BiGG, VMH, KEGG or MetaCyc, so a group may be only a fragment of its pathway.

reaction | equation | compartment | EC | gene rule | PMID
L-Tyrosine:2-oxoglutarate aminotransferase | 2-Oxoglutarate + L-Tyrosine ⇌ L-Glutamate + p-hydroxyphenylpyruvate | cytosol | 2.6.1.1, 2.6.1.1, 2.6.1.9, 2.6.1.5, 2.6.1.57, 2.6.1.9 | - | -
4-Coumarate:CoA ligase (AMP-forming) | ATP + CoA + H+ + 4-Coumarate → PPi + AMP + 4-Coumaroyl-CoA | cytosol | 6.2.1.12 | - | -
O-Succinylbenzoate:CoA ligase (AMP-forming) | ATP + CoA + H+ + Succinylbenzoate → PPi + AMP + Succinylbenzoyl-CoA | cytosol | 6.2.1.26 | - | -
rxn05024 | H+ + Succinylbenzoyl-CoA → H2O + 1,4-Dihydroxy-2-naphthoyl-CoA | cytosol | 4.1.3.36 | - | -
2-octaprenyl-6-hydroxyphenol methylase | S-Adenosyl-L-methionine + 2-Octaprenyl-6-hydroxyphenol → S-Adenosyl-homocysteine + H+ + 2-Octaprenyl-6-methoxyphenol | cytosol | 2.1.1.64 | - | -
3-demethylubiquinone-9 3-o-methyltransferase | S-Adenosyl-L-methionine + 2-Octaprenyl-3-methyl-5-hydroxy-6-methoxy-1,4-benzoquinone ⇌ S-Adenosyl-homocysteine + Ubiquinone-8 | cytosol | 2.1.1.64 | - | -
S-adenosyl-L-methionine:3-polyprenylcatechol 1-O-methyltransferase | S-Adenosyl-L-methionine + 3-Polyprenylcatechol ⇌ S-Adenosyl-homocysteine + 2-Polyprenyl-6-methoxyphenol | cytosol | 2.1.1.- | - | -
rxn03397 | S-Adenosyl-L-methionine + 2-Octaprenyl-6-methoxy-1,4-benzoquinone → S-Adenosyl-homocysteine + H+ + 2-Octaprenyl-3-methyl-6-methoxy-1,4-benzoquinone | cytosol | 2.1.1.- | - | -
rxn04673 | 1-4-Dihydroxy-2-naphthoate + Phytyl diphosphate → CO2 + PPi + H+ + Demethylphylloquinone | cytosol | 2.5.1.- | - | -
rxn04674 | S-Adenosyl-L-methionine + Demethylphylloquinone → S-Adenosyl-homocysteine + H+ + Vitamin K1 | cytosol | 2.1.1.- | - | -
s-adenosylmethione:2-demethylmenaquinol methyltransferase | S-Adenosyl-L-methionine + H+ + 2dmmq7 → S-Adenosyl-homocysteine + mql7 | cytosol | 2.1.1.- | - | -
2-succinyl-6-hydroxy-2,4-cyclohexadiene-1-carboxylate synthase | 2-Succinyl-5-enolpyruvyl-6-hydroxy-3-cyclohexene-1-carboxylate → Pyruvate + SHCHC | cytosol | 4.2.99.20 | - | -